Others in Escherichia coli Nissle 1917
Subsystem of AGORA2 Escherichia coli Nissle 1917, a genome-scale metabolic model of Escherichia coli Nissle 1917, version 2.01. It holds 6 reactions and 8 genes.

1. Carnityl-CoA dehydratse, EC 4.2.1.149
   L-Carnitinyl-CoA <-> crotonobetainyl-CoA + H2O  (cytosol)
   Genes: ECOLIN_RS00200 or WP_000004399.1

2. 2,3-dihydroxybenzoate adenylate synthase, EC 2.7.7.58
   2,3-Dihydroxybenzoate + ATP + H+ -> (2,3-Dihydroxybenzoyl)adenylate + Diphosphate  (cytosol)
   Genes: ECOLIN_RS03260

3. Protein arginine iminohydrolase
   L-Arginyl-Protein + H2O + H+ <-> Ammonium + Protein L-citrulline  (cytosol)
   Genes: ECOLIN_RS02945

4. NADPH protein-disulfide oxidoreductase
   NADP+ + Protein dithiol <-> H+ + NADPH + Protein disulfide  (cytosol)
   Genes: ECOLIN_RS24030

5. triphosphoribosyl-dephospho-CoA synthase
   ATP + Dephospho-CoA + H+ <-> Adenine + 2-(5-triphosphoribosyl)-3-dephospho-CoA  (cytosol)
   Genes: WP_001295473.1 or ECOLIN_RS14185

6. Peptide-methionine thioredoxin-disulfide S-oxidoreductase
   H2O + Peptide-L-methionine + Oxidized thioredoxin <-> Peptide-L-methionine (R)-S-oxide + Reduced thioredoxin  (cytosol)
   Genes: ECOLIN_RS09915

Genes: ECOLIN_RS00200, WP_000004399.1, ECOLIN_RS03260, ECOLIN_RS02945, ECOLIN_RS24030, WP_001295473.1, ECOLIN_RS14185, ECOLIN_RS09915